Butanoate metabolism in an organism or community that the file does not name
Subsystem of SRR9275276.asm1 (Gibbons-Lab/2021_microbiome_course_data), a genome-scale metabolic model of an organism or community that the file does not name. It holds 15 reactions and 14 genes.
The model file names no subsystems; reactions are grouped by the subsystem or pathway that their identifiers have in BiGG, VMH, KEGG or MetaCyc, so a group may be only a fragment of its pathway.

- Acetaldehyde + Acetyl-CoA + H+ + NADH <-> S-acetoin + CoA + NAD+ in the cytosol. AAAN, encoded by k141_13_30.
- Butanol + NADP+ -> Butanal + H+ + NADPH in the cytosol. Alcohol dehydrogenase (butanol) NADP depnedent (EC 1.1.1.-, 1.1.1.1, 1.1.1.188, 1.1.1.2, 1.1.1.21), encoded by k141_20_49.
- Butanal + H+ + NADH <-> 1-Butanol + NAD+ in the cytosol. Butanol synthase (EC 1.1.1.-), encoded by k141_20_49 or k141_37_106 or k141_57_28.
- Butanal + H+ + NADPH -> 1-Butanol + NADP+ in the cytosol. Butanol synthase (NADPH) (EC 1.1.1.-, 1.1.1.1, 1.1.1.188, 1.1.1.2, 1.1.1.21), encoded by k141_20_49.
- (R)-3-Hydroxybutanoate + NAD+ <-> Acetoacetate + H+ + NADH in the cytosol. 3-HYDROXYBUTYRATE-DEHYDROGENASE-RXN (EC 1.1.1.30), encoded by k141_87_92.
- R R 2 3 Butanediol + NAD+ <-> R Acetoin + H+ + NADH in the cytosol. R R  butanediol dehydrogenase (EC 1.1.1.4), encoded by k141_23_96.
- R Acetoin + NAD+ -> Diacetyl + H+ + NADH in the cytosol. Acetoin dehydrogenase (EC 1.1.1.303), encoded by k141_89_193.
- Diacetyl + NADH + H+ -> R Acetoin + NAD+ in the cytosol. ACTD_1, encoded by k141_17_33.
- Diacetyl + NADH + H+ -> S-acetoin + NAD+ in the cytosol. SAOR, encoded by k141_17_33.
- ATP + Butyrate (n-C4:0) <-> ADP + Butanoyl phosphate in the cytosol. Butyrate kinase (EC 2.7.2.7), encoded by k141_14_6.
- Butanoyl-CoA + Phosphate <-> Butanoyl phosphate + CoA in the cytosol. Phosphate butyryltransferase (EC 2.3.1.19), encoded by k141_14_5 or k141_15_8.
- CO2 + H2O <-> H+ + Bicarbonate in the cytosol. HCO3 equilibration reaction (EC 4.2.1.1), encoded by k141_13_44 or k141_40_16 (can also be spontaneous).
- Crotonoyl-CoA + H+ + NADPH -> Butanoyl-CoA + NADP+ in the cytosol. T2ECR, encoded by k141_89_332.
- Butanoyl-CoA + H+ + NADPH -> Butanal + CoA + NADP+ in the cytosol. BNOCA, encoded by k141_20_49.
- Butanoyl-CoA + H+ + NADH -> Butanal + CoA + NAD+ in the cytosol. Butyryl-coA reductase (NADH) (EC 1.2.1.10, 1.2.1.57, 1.2.1.87), encoded by k141_20_49.

Genes: k141_13_30, k141_89_193, k141_17_33, k141_20_49, k141_87_92, k141_23_96, k141_37_106, k141_57_28, k141_14_6, k141_13_44, k141_40_16, k141_14_5, k141_15_8, k141_89_332